Alanine, aspartate and glutamate metabolism in Gardnerella vaginalis
Subsystem of 2702.465 (emmamglass/bacterialvaginosis_interactions), a genome-scale metabolic model of Gardnerella vaginalis. It holds 5 reactions and 4 genes.
The model file names no subsystems; reactions are grouped by the subsystem or pathway that their identifiers have in BiGG, VMH, KEGG or MetaCyc, so a group may be only a fragment of its pathway.
Gene identifiers with a prefix, such as gva:HMPREF0424_1311, appear to be sequence matches in KEGG and can belong to other species.

reaction | equation | compartment | EC | gene rule | PMID
GLUN | H2O + L-Glutamine => NH3 + L-Glutamate | cytosol | 3.5.1.2, 3.5.1.38, 6.3.5.4 | haxi:HAALTHF_04080n | -
ALT | 2-Oxoglutarate + L-Alanine <=> Pyruvate + L-Glutamate | cytosol | 2.6.1.2 | gva:HMPREF0424_1311 | -
GOGAT | NADP + 2 L-Glutamate <=> NADPH + 2-Oxoglutarate + L-Glutamine + H+ | cytosol | 1.4.1.13 | fia:NA23_10135 | -
Glutamate Dehydrogenase 2 | H2O + NADP + L-Glutamate <=> NADPH + NH3 + 2-Oxoglutarate + H+ | cytosol | 1.4.1.3, 1.4.1.4 | fia:NA23_10135 | -
2-oxoglutarate-glutamate aminotransferase | 2-Oxoglutarate + L-Aspartate <=> L-Glutamate + Oxaloacetate | cytosol | 2.6.1.1 | gva:HMPREF0424_1220 | -